Toluene degradation in Chlamydophila pneumoniae TW-183
Subsystem of Path2Models BMID000000140890, a genome-scale metabolic model of Chlamydophila pneumoniae TW-183. It holds 1 reaction and 1 gene.
The model assigns no subsystems; reactions are grouped by the KEGG pathway of their KEGG reaction, so a group may be only a fragment of its pathway. Arrows are two-way because the pipeline did not curate directions.

- H2O + 3-phenylphenol + NADP(+) <=> H(+) + dioxygen + NADPH + toluene in the intracellular. Toluene,NADPH:oxogen oxidoreductase (3-hydroxylating) (EC 1.14.13.-), encoded by CPB_RS04055. KEGG R03562.